Pathway: Biosynthesis of nucleotide sugars - Apilactobacillus apinorum
KEGG pathway aapn01250
Organism: Apilactobacillus apinorum (Prokaryotes > Bacteria > Bacilli > Apilactobacillus)
The steps and any description are KEGG's general ones. This genome's genes are matched to them by orthology.
Class: Pathway map

[UDP-MurNAc biosynthesis, Fru-6P => UDP-MurNAc (module M00995, complete in this genome)]
(1) D-Fructose 6-phosphate => D-Glucosamine 6-phosphate. L-Glutamine + D-Fructose 6-phosphate <=> L-Glutamate + D-Glucosamine 6-phosphate (R00768, EC 2.6.1.16). Catalysed by glutamine---fructose-6-phosphate transaminase (isomerizing): AAPFHON13_04220.
(2) D-Glucosamine 6-phosphate => alpha-D-Glucosamine 1-phosphate. alpha-D-Glucosamine 1-phosphate <=> D-Glucosamine 6-phosphate (R02060, EC 5.4.2.10). Catalysed by phosphoglucosamine mutase: AAPFHON13_04210.
(3) alpha-D-Glucosamine 1-phosphate => N-Acetyl-alpha-D-glucosamine 1-phosphate. Acetyl-CoA + alpha-D-Glucosamine 1-phosphate <=> CoA + N-Acetyl-alpha-D-glucosamine 1-phosphate (R05332, EC 2.3.1.157). Catalysed by bifunctional UDP-N-acetylglucosamine pyrophosphorylase / glucosamine-1-phosphate N-acetyltransferase: AAPFHON13_02850.
(4) N-Acetyl-alpha-D-glucosamine 1-phosphate => UDP-N-acetyl-alpha-D-glucosamine. UTP + N-Acetyl-alpha-D-glucosamine 1-phosphate <=> Diphosphate + UDP-N-acetyl-alpha-D-glucosamine (R00416, EC 2.7.7.23). Catalysed by bifunctional UDP-N-acetylglucosamine pyrophosphorylase / glucosamine-1-phosphate N-acetyltransferase: AAPFHON13_02850.
(5) UDP-N-acetyl-alpha-D-glucosamine => UDP-N-acetyl-3-(1-carboxyvinyl)-D-glucosamine. Phosphoenolpyruvate + UDP-N-acetyl-alpha-D-glucosamine <=> UDP-N-acetyl-3-(1-carboxyvinyl)-D-glucosamine + Orthophosphate (R00660, EC 2.5.1.7). Catalysed by UDP-N-acetylglucosamine 1-carboxyvinyltransferase: AAPFHON13_02930, AAPFHON13_04740.
(6) UDP-N-acetyl-3-(1-carboxyvinyl)-D-glucosamine => UDP-N-acetylmuramate. UDP-N-acetylmuramate + NAD+ <=> UDP-N-acetyl-3-(1-carboxyvinyl)-D-glucosamine + NADH + H+ (R03191, EC 1.3.1.98). Catalysed by UDP-N-acetylmuramate dehydrogenase: AAPFHON13_04160. Alternatively: UDP-N-acetylmuramate + NADP+ <=> UDP-N-acetyl-3-(1-carboxyvinyl)-D-glucosamine + NADPH + H+ (R03192, EC 1.3.1.98). Catalysed by UDP-N-acetylmuramate dehydrogenase: AAPFHON13_04160.

[UDP-Glc biosynthesis, Glc => UDP-Glc (module M00549, complete in this genome)]
(1) alpha-D-Glucose => alpha-D-Glucose 6-phosphate. ATP + alpha-D-Glucose <=> ADP + alpha-D-Glucose 6-phosphate (R01786, EC 2.7.1.2). Catalysed by glucokinase: AAPFHON13_07150.
(2) alpha-D-Glucose 6-phosphate => D-Glucose 1-phosphate. D-Glucose 1-phosphate <=> alpha-D-Glucose 6-phosphate (R00959, EC 5.4.2.2). Catalysed by phosphoglucomutase: AAPFHON13_12140.
(3) D-Glucose 1-phosphate => UDP-glucose. UTP + D-Glucose 1-phosphate <=> Diphosphate + UDP-glucose (R00289, EC 2.7.7.9). Catalysed by UTP--glucose-1-phosphate uridylyltransferase: AAPFHON13_03950.

[Further reactions]
UDP-N-acetyl-alpha-D-glucosamine <=> UDP-N-acetyl-D-mannosamine (R00420, EC 5.1.3.14). Catalysed by UDP-N-acetylglucosamine 2-epimerase (non-hydrolysing): AAPFHON13_09840.
UDP-glucose <=> UDP-alpha-D-galactose (R00291, EC 5.1.3.2). Catalysed by UDP-glucose 4-epimerase: AAPFHON13_11990.
alpha-D-Glucose 6-phosphate <=> D-Fructose 6-phosphate (R13199, EC 5.3.1.9). Catalysed by glucose-6-phosphate isomerase: AAPFHON13_01180.
D-Fructose => D-Fructose 6-phosphate. ATP + D-Fructose <=> ADP + D-Fructose 6-phosphate (R00760, EC 2.7.1.4). Catalysed by fructokinase: AAPFHON13_01170, AAPFHON13_01190, AAPFHON13_13780.

[Modules complete in this genome]
UDP-Glc biosynthesis, Glc => UDP-Glc (M00549)
UDP-GlcNAc biosynthesis, prokaryotes, Fru-6P => UDP-GlcNAc (M00909)
UDP-MurNAc biosynthesis, Fru-6P => UDP-MurNAc (M00995)
